2-Oxocarboxylic acid metabolism - Pedobacter heparinus
KEGG pathway phe01210
Organism: Pedobacter heparinus (Prokaryotes > Bacteria > Bacteroidota > Pedobacter)
The steps and any description are KEGG's general ones. This genome's genes are matched to them by orthology.
Class: Pathway map

2-Oxocarboxylic acids, also called 2-oxo acids and alpha-keto acids, are the most elementary set of metabolites that includes pyruvate (2-oxopropanoate), 2-oxobutanoate, oxaloacetate (2-oxosuccinate) and 2-oxoglutarate. This diagram illustrates the architecture of chain extension and modification reaction modules for 2-oxocarboxylic acids. The chain extension module RM001 is a tricarboxylic pathway where acetyl-CoA derived carbon is used to extend the chain length by one. The chain modification modules RM002 (including RM032) and RM033, together with a reductive amination step (RC00006 or RC00036), generate basic and branched-chain amino acids, respectively. The modification module RM030 is used in the biosynthesis of glucosinolates, a class of plant secondary metabolites, for conversion to oxime followed by addition of thio-glucose moiety. Furthermore, the chain extension from 2-oxoadipate to 2-oxosuberate is followed by coenzyme B biosynthesis in methonogenic archaea.

## Valine/isoleucine biosynthesis, pyruvate => valine / 2-oxobutanoate => isoleucine (module M00019, complete in this genome)
1) Pyruvate => (S)-2-Acetolactate. (S)-2-Acetolactate + CO2 <=> 2 Pyruvate (R00226, EC 2.2.1.6). Catalysed by acetolactate synthase I/II/III large subunit: Phep_3419; acetolactate synthase I/III small subunit: Phep_3420.
2) (S)-2-Acetolactate <=> 3-Hydroxy-3-methyl-2-oxobutanoic acid (R05071, EC 1.1.1.86). Catalysed by ketol-acid reductoisomerase: Phep_3422.
3) 3-Hydroxy-3-methyl-2-oxobutanoic acid => (R)-2,3-Dihydroxy-3-methylbutanoate. (R)-2,3-Dihydroxy-3-methylbutanoate + NADP+ <=> 3-Hydroxy-3-methyl-2-oxobutanoic acid + NADPH + H+ (R04440, EC 1.1.1.86). Catalysed by ketol-acid reductoisomerase: Phep_3422.
* Alternative to steps 2-3: (S)-2-Acetolactate => (R)-2,3-Dihydroxy-3-methylbutanoate. (R)-2,3-Dihydroxy-3-methylbutanoate + NADP+ <=> (S)-2-Acetolactate + NADPH + H+ (R04439, EC 1.1.1.86). Catalysed by ketol-acid reductoisomerase: Phep_3422.
4) (R)-2,3-Dihydroxy-3-methylbutanoate => 3-Methyl-2-oxobutanoic acid. (R)-2,3-Dihydroxy-3-methylbutanoate <=> 3-Methyl-2-oxobutanoic acid + H2O (R04441, EC 4.2.1.9). Catalysed by dihydroxy-acid dehydratase: Phep_3418.
5) 3-Methyl-2-oxobutanoic acid <=> L-Valine. L-Valine + 2-Oxoglutarate <=> 3-Methyl-2-oxobutanoic acid + L-Glutamate (R01214, EC 2.6.1.42). Catalysed by branched-chain amino acid aminotransferase: Phep_0259, Phep_1220, Phep_3417.
6) New starting compound: 2-Oxobutanoate => (S)-2-Aceto-2-hydroxybutanoate. Pyruvate + 2-Oxobutanoate <=> (S)-2-Aceto-2-hydroxybutanoate + CO2 (R08648, EC 2.2.1.6). Catalysed by acetolactate synthase I/II/III large subunit: Phep_3419; acetolactate synthase I/III small subunit: Phep_3420.
7) (S)-2-Aceto-2-hydroxybutanoate <=> (R)-3-Hydroxy-3-methyl-2-oxopentanoate (R05069, EC 1.1.1.86). Catalysed by ketol-acid reductoisomerase: Phep_3422.
8) (R)-3-Hydroxy-3-methyl-2-oxopentanoate => (R)-2,3-Dihydroxy-3-methylpentanoate. (R)-2,3-Dihydroxy-3-methylpentanoate + NADP+ <=> (R)-3-Hydroxy-3-methyl-2-oxopentanoate + NADPH + H+ (R05068, EC 1.1.1.86). Catalysed by ketol-acid reductoisomerase: Phep_3422.
9) (R)-2,3-Dihydroxy-3-methylpentanoate => (S)-3-Methyl-2-oxopentanoic acid. (R)-2,3-Dihydroxy-3-methylpentanoate <=> (S)-3-Methyl-2-oxopentanoic acid + H2O (R05070, EC 4.2.1.9). Catalysed by dihydroxy-acid dehydratase: Phep_3418.
10) (S)-3-Methyl-2-oxopentanoic acid <=> L-Isoleucine. L-Isoleucine + 2-Oxoglutarate <=> (S)-3-Methyl-2-oxopentanoic acid + L-Glutamate (R02199, EC 2.6.1.42). Catalysed by branched-chain amino acid aminotransferase: Phep_0259, Phep_1220, Phep_3417.

## Citrate cycle, first carbon oxidation, oxaloacetate => 2-oxoglutarate (module M00010, complete in this genome)
1) Oxaloacetate + Acetyl-CoA => Citrate. Citrate + CoA <=> Acetyl-CoA + H2O + Oxaloacetate (R00351, EC 2.3.3.1). Catalysed by citrate synthase: Phep_2053.
2) Citrate => Isocitrate. Citrate <=> cis-Aconitate + H2O (R01325, EC 4.2.1.3). Catalysed by aconitate hydratase: Phep_0660. Then: Isocitrate <=> cis-Aconitate + H2O (R01900, EC 4.2.1.3). Catalysed by aconitate hydratase: Phep_0660. Alternatively: Citrate <=> Isocitrate (R01324, EC 4.2.1.3). Catalysed by aconitate hydratase: Phep_0660.
3) Isocitrate => 2-Oxoglutarate. Isocitrate + NADP+ <=> Oxalosuccinate + NADPH + H+ (R01899, EC 1.1.1.42). Catalysed by isocitrate dehydrogenase: Phep_0734. Then: Oxalosuccinate <=> 2-Oxoglutarate + CO2 (R00268, EC 1.1.1.42). Catalysed by isocitrate dehydrogenase: Phep_0734. Alternatively: Isocitrate + NADP+ <=> 2-Oxoglutarate + CO2 + NADPH + H+ (R00267, EC 1.1.1.42). Catalysed by isocitrate dehydrogenase: Phep_0734.

## Isoleucine biosynthesis, pyruvate => 2-oxobutanoate (module M00535, complete in this genome)
1) Pyruvate => (R)-2-Methylmalate. Acetyl-CoA + Pyruvate + H2O <=> (R)-2-Methylmalate + CoA (R07399, EC 2.3.3.21). Catalysed by (R)-citramalate synthase: Phep_3427.
2) (R)-2-Methylmalate => 2-Methylmaleate. (R)-2-Methylmalate <=> 2-Methylmaleate + H2O (R03896, EC 4.2.1.35). Catalysed by 3-isopropylmalate/(R)-2-methylmalate dehydratase large subunit: Phep_3425; 3-isopropylmalate/(R)-2-methylmalate dehydratase small subunit: Phep_3426.
3) 2-Methylmaleate => D-erythro-3-Methylmalate. 2-Methylmaleate + H2O <=> D-erythro-3-Methylmalate (R03898, EC 4.2.1.35). Catalysed by 3-isopropylmalate/(R)-2-methylmalate dehydratase large subunit: Phep_3425; 3-isopropylmalate/(R)-2-methylmalate dehydratase small subunit: Phep_3426.
4) D-erythro-3-Methylmalate => 2-Oxobutanoate. 2-Oxobutanoate + CO2 + NADH + H+ <=> D-erythro-3-Methylmalate + NAD+ (R00994, EC 1.1.1.85). Catalysed by 3-isopropylmalate dehydrogenase: Phep_3428.

## Leucine biosynthesis, 2-oxoisovalerate => 2-oxoisocaproate (module M00432, complete in this genome)
1) 3-Methyl-2-oxobutanoic acid + Acetyl-CoA => alpha-Isopropylmalate. alpha-Isopropylmalate + CoA <=> Acetyl-CoA + 3-Methyl-2-oxobutanoic acid + H2O (R01213, EC 2.3.3.13). Catalysed by 2-isopropylmalate synthase: Phep_3424.
2) alpha-Isopropylmalate => (2R,3S)-3-Isopropylmalate. alpha-Isopropylmalate <=> 2-Isopropylmaleate + H2O (R03968, EC 4.2.1.33). Catalysed by 3-isopropylmalate/(R)-2-methylmalate dehydratase large subunit: Phep_3425; 3-isopropylmalate/(R)-2-methylmalate dehydratase small subunit: Phep_3426. Then: (2R,3S)-3-Isopropylmalate <=> 2-Isopropylmaleate + H2O (R04001, EC 4.2.1.33). Catalysed by 3-isopropylmalate/(R)-2-methylmalate dehydratase large subunit: Phep_3425; 3-isopropylmalate/(R)-2-methylmalate dehydratase small subunit: Phep_3426.
3) (2R,3S)-3-Isopropylmalate => 4-Methyl-2-oxopentanoate. (2R,3S)-3-Isopropylmalate + NAD+ <=> (2S)-2-Isopropyl-3-oxosuccinate + NADH + H+ (R04426, EC 1.1.1.85). Catalysed by 3-isopropylmalate dehydrogenase: Phep_3428. Then: 4-Methyl-2-oxopentanoate + CO2 <=> (2S)-2-Isopropyl-3-oxosuccinate (R01652). Non-enzymatic.

## Ornithine biosynthesis, glutamate => ornithine (module M00028, partly present)
1) L-Glutamate => N-Acetyl-L-glutamate. Reaction R00259. No gene is listed for this step.
2) N-Acetyl-L-glutamate => N-Acetyl-L-glutamate 5-phosphate. ATP + N-Acetyl-L-glutamate <=> ADP + N-Acetyl-L-glutamate 5-phosphate (R02649, EC 2.7.2.8). Catalysed by acetylglutamate kinase: Phep_4205.
3) N-Acetyl-L-glutamate 5-phosphate => N-Acetyl-L-glutamate 5-semialdehyde. N-Acetyl-L-glutamate 5-semialdehyde + Orthophosphate + NADP+ <=> N-Acetyl-L-glutamate 5-phosphate + NADPH + H+ (R03443, EC 1.2.1.38). Catalysed by N-acetyl-gamma-glutamyl-phosphate reductase: Phep_4208.
4) N-Acetyl-L-glutamate 5-semialdehyde => N-Acetylornithine. N-Acetylornithine + 2-Oxoglutarate <=> N-Acetyl-L-glutamate 5-semialdehyde + L-Glutamate (R02283, EC 2.6.1.11). Catalysed by acetylornithine/N-succinyldiaminopimelate aminotransferase: Phep_4207.
5) N-Acetylornithine => L-Ornithine. N-Acetylornithine + H2O <=> Acetate + L-Ornithine (R00669, EC 3.5.1.16). Catalysed by acetylornithine deacetylase: Phep_4203.

## Further reactions
* L-Aspartate => 4-Phospho-L-aspartate. ATP + L-Aspartate <=> ADP + 4-Phospho-L-aspartate (R00480, EC 2.7.2.4). Catalysed by aspartate kinase: Phep_2333, Phep_2925.
* 4-Phospho-L-aspartate => L-Aspartate 4-semialdehyde. L-Aspartate 4-semialdehyde + Orthophosphate + NADP+ <=> 4-Phospho-L-aspartate + NADPH + H+ (R02291, EC 1.2.1.11). Catalysed by aspartate-semialdehyde dehydrogenase: Phep_3654.
* Links 2-Oxoglutarate + L-Phenylalanine and L-Glutamate + Phenylpyruvate. L-Phenylalanine + 2-Oxoglutarate <=> Phenylpyruvate + L-Glutamate (R00694, EC 2.6.1.1). Catalysed by aspartate aminotransferase: Phep_1507, Phep_2569.
* Links 2-Oxoglutarate + L-Tyrosine and L-Glutamate + 3-(4-Hydroxyphenyl)pyruvate. L-Tyrosine + 2-Oxoglutarate <=> 3-(4-Hydroxyphenyl)pyruvate + L-Glutamate (R00734, EC 2.6.1.1). Catalysed by aspartate aminotransferase: Phep_1507, Phep_2569.
* 2-Oxoglutarate => Succinyl-CoA. 2-Oxoglutarate + CoA + NAD+ <=> Succinyl-CoA + CO2 + NADH + H+ (R08549, EC 1.2.1.105). Catalysed by 2-oxoglutarate dehydrogenase E1 component: Phep_3716; dihydrolipoyl dehydrogenase: Phep_3001, Phep_3710; 2-oxoglutarate dehydrogenase E2 component (dihydrolipoamide succinyltransferase): Phep_1872, Phep_3715.
* 2-Oxoadipate => Glutaryl-CoA. 2-Oxoadipate + CoA + NAD+ <=> Glutaryl-CoA + CO2 + NADH + H+ (R01933, EC 1.2.1.-). Catalysed by dihydrolipoyl dehydrogenase: Phep_3001, Phep_3710; 2-oxoglutarate dehydrogenase E2 component (dihydrolipoamide succinyltransferase): Phep_1872, Phep_3715.
* Pyruvate => Acetyl-CoA. Pyruvate + CoA + NAD+ <=> Acetyl-CoA + CO2 + NADH + H+ (R00209, EC 1.2.1.104). Catalysed by pyruvate dehydrogenase E1 component subunit alpha: Phep_0171; pyruvate dehydrogenase E1 component subunit beta: Phep_4178; dihydrolipoyl dehydrogenase: Phep_3001, Phep_3710; pyruvate dehydrogenase E2 component (dihydrolipoyllysine-residue acetyltransferase): Phep_0172.
* 3-Methyl-2-oxobutanoic acid => 2-Methylpropanoyl-CoA. 3-Methyl-2-oxobutanoic acid + CoA + NAD+ <=> 2-Methylpropanoyl-CoA + CO2 + NADH + H+ (R01210, EC 1.2.1.25). Catalysed by dihydrolipoyl dehydrogenase: Phep_3001, Phep_3710; 2-oxoisovalerate dehydrogenase E1 component: Phep_3824.
* 2-Oxobutanoate <=> (S)-2-Aminobutanoate. (S)-2-Aminobutanoate + 2-Oxoglutarate <=> 2-Oxobutanoate + L-Glutamate (R10991, EC 2.6.1.42). Catalysed by branched-chain amino acid aminotransferase: Phep_0259, Phep_1220, Phep_3417.
* (S)-3-Methyl-2-oxopentanoic acid => (S)-2-Methylbutanoyl-CoA. (S)-3-Methyl-2-oxopentanoic acid + CoA + NAD+ <=> (S)-2-Methylbutanoyl-CoA + CO2 + NADH + H+ (R03171, EC 1.2.1.25). Catalysed by dihydrolipoyl dehydrogenase: Phep_3001, Phep_3710; 2-oxoisovalerate dehydrogenase E1 component: Phep_3824.
* Oxaloacetate <=> L-Aspartate. L-Aspartate + 2-Oxoglutarate <=> Oxaloacetate + L-Glutamate (R00355, EC 2.6.1.1). Catalysed by aspartate aminotransferase: Phep_1507, Phep_2569.
* alpha-Isopropylmalate => (2R,3S)-3-Isopropylmalate. (2R,3S)-3-Isopropylmalate <=> alpha-Isopropylmalate (R10170, EC 4.2.1.33). Catalysed by 3-isopropylmalate/(R)-2-methylmalate dehydratase large subunit: Phep_3425; 3-isopropylmalate/(R)-2-methylmalate dehydratase small subunit: Phep_3426.
* (2R,3S)-3-Isopropylmalate => 4-Methyl-2-oxopentanoate. (2R,3S)-3-Isopropylmalate + NAD+ <=> 4-Methyl-2-oxopentanoate + CO2 + NADH + H+ (R10052, EC 1.1.1.85). Catalysed by 3-isopropylmalate dehydrogenase: Phep_3428.
* 4-Methyl-2-oxopentanoate <=> L-Leucine. L-Leucine + 2-Oxoglutarate <=> 4-Methyl-2-oxopentanoate + L-Glutamate (R01090, EC 2.6.1.42). Catalysed by branched-chain amino acid aminotransferase: Phep_0259, Phep_1220, Phep_3417.
* 4-Methyl-2-oxopentanoate => 3-Methylbutanoyl-CoA. 4-Methyl-2-oxopentanoate + CoA + NAD+ <=> 3-Methylbutanoyl-CoA + CO2 + NADH + H+ (R01651, EC 1.2.1.25). Catalysed by dihydrolipoyl dehydrogenase: Phep_3001, Phep_3710; 2-oxoisovalerate dehydrogenase E1 component: Phep_3824.
* 2-(2'-Methylthio)ethylmalic acid <=> 3-(2'-Methylthio)ethylmalic acid (R08620, EC 4.2.1.170). Catalysed by 3-isopropylmalate/(R)-2-methylmalate dehydratase large subunit: Phep_3425.
* Links 2-Oxo-5-methylthiopentanoic acid and Homomethionine. 2-Oxo-5-methylthiopentanoic acid + L-Amino acid <=> Homomethionine + 2-Oxo acid (R08622, EC 2.6.1.-). Catalysed by branched-chain amino acid aminotransferase: Phep_0259, Phep_1220, Phep_3417.
* 2-(3'-Methylthio)propylmalic acid <=> 3-(3'-Methylthio)propylmalic acid (R08624, EC 4.2.1.170). Catalysed by 3-isopropylmalate/(R)-2-methylmalate dehydratase large subunit: Phep_3425.
* Links 2-Oxo-6-methylthiohexanoic acid and Dihomomethionine. 2-Oxo-6-methylthiohexanoic acid + L-Amino acid <=> Dihomomethionine + 2-Oxo acid (R08626, EC 2.6.1.-). Catalysed by branched-chain amino acid aminotransferase: Phep_0259, Phep_1220, Phep_3417.
* 2-(4'-Methylthio)butylmalic acid <=> 3-(4'-Methylthio)butylmalic acid (R08628, EC 4.2.1.170). Catalysed by 3-isopropylmalate/(R)-2-methylmalate dehydratase large subunit: Phep_3425.
* 2-(5'-Methylthio)pentylmalic acid <=> 3-(5'-Methylthio)pentylmalic acid (R08634, EC 4.2.1.170). Catalysed by 3-isopropylmalate/(R)-2-methylmalate dehydratase large subunit: Phep_3425.
* 2-(6'-Methylthio)hexylmalic acid <=> 3-(6'-Methylthio)hexylmalic acid (R08641, EC 4.2.1.170). Catalysed by 3-isopropylmalate/(R)-2-methylmalate dehydratase large subunit: Phep_3425.
* 2-(7'-Methylthio)heptylmalic acid <=> 3-(7'-Methylthio)heptylmalic acid (R08645, EC 4.2.1.170). Catalysed by 3-isopropylmalate/(R)-2-methylmalate dehydratase large subunit: Phep_3425.

## Modules complete in this genome
* Valine/isoleucine biosynthesis, pyruvate => valine / 2-oxobutanoate => isoleucine (M00019)
* Citrate cycle, first carbon oxidation, oxaloacetate => 2-oxoglutarate (M00010)
* Citrate cycle, second carbon oxidation, 2-oxoglutarate => oxaloacetate (M00011)
* Isoleucine biosynthesis, pyruvate => 2-oxobutanoate (M00535)
* Leucine biosynthesis, 2-oxoisovalerate => 2-oxoisocaproate (M00432)
* Pyruvate oxidation, pyruvate => acetyl-CoA (M00307)
